AGORA2 Escherichia coli N1: Nucleotide sugar metabolism
Organism: Escherichia coli N1
6 reactions and 10 genes.

reaction | equation | compartment | EC | gene rule | PMID
GTP:alpha-D-glucose-1-phosphate guanylyltransferase | D-Glucose 1-phosphate + GTP + proton → GDP-glucose + Diphosphate | cytosol | - | WP_000011603.1 or ECN1_RS12150 | -
CDP-3,6-dideoxy-D-glucose 2-epimerase | CDP-3,6-dideoxy-D-glucose ⇌ CDP-3,6-dideoxy-D-mannose | cytosol | - | ECN1_RS03995 | -
ADP:glucose-1-phosphate adenylyltransferase | ADP + D-Glucose 1-phosphate + proton ⇌ ADP alpha-D-glucoside(2-) + hydrogenphosphate | cytosol | - | WP_001090361.1 | -
Glucose-1-Phosphate Thymidylyltransferase | dTTP + D-Glucose 1-phosphate + proton → dTDP-glucose(2-) + Diphosphate | cytosol | 2.7.7.24 | WP_000676060.1 or ECN1_RS03980 | -
DTDPglucose 4, 6-Dehydratase | dTDP-glucose(2-) → dTDP-4-dehydro-6-deoxy-alpha-D-glucose(2-) + Water | cytosol | 4.2.1.46 | WP_001226589.1 or ECN1_RS03985 | -
ATP:D-ribose-5-phosphate 1-phosphotransferase | ATP + alpha-D-Ribose 5-phosphate ⇌ ADP + proton + D-Ribose 1,5-bisphosphate | cytosol | - | WP_000068076.1 or ECN1_RS16330 | -